# Cardiolipin Biosynthesis CL(i-12:0/i-24:0/i-20:0/i-21:0) (SMP0054881, PW055789)

Organism: Homo sapiens
Category: Disease

## Summary
Cardiolipin (CL) is an important component of the inner mitochondrial membrane where it constitutes about 20% of the total lipid composition. It is essential for the optimal function of numerous enzymes that are involved in mitochondrial energy metabolism. (Wikipedia) Cardiolipin biosynthesis occurs mainly in the mitochondria, but there also exists an alternative synthesis route for CDP-diacylglycerol that takes place in the endoplasmic reticulum. This second route may supplement this pathway. All membrane-localized enzymes are coloured dark green in the image. First, dihydroxyacetone phosphate (or glycerone phosphate) from glycolysis is used by the cytosolic enzyme glycerol-3-phosphate dehydrogenase [NAD(+)] to synthesize sn-glycerol 3-phosphate. Second, the mitochondrial outer membrane enzyme glycerol-3-phosphate acyltransferase esterifies an acyl-group to the sn-1 position of sn-glycerol 3-phosphate to form 1-acyl-sn-glycerol 3-phosphate (lysophosphatidic acid or LPA). Third, the enzyme 1-acyl-sn-glycerol-3-phosphate acyltransferase converts LPA into phosphatidic acid (PA or 1,2-diacyl-sn-glycerol 3-phosphate) by esterifying an acyl-group to the sn-2 position of the glycerol backbone. PA is then transferred to the inner mitochondrial membrane to continue cardiolipin synthesis. Fourth, magnesium-dependent phosphatidate cytidylyltransferase catalyzes the conversion of PA into CDP-diacylglycerol. Fifth, CDP-diacylglycerol--glycerol-3-phosphate 3-phosphatidyltransferase synthesizes phosphatidylglycerophosphate (PGP). Sixth, phosphatidylglycerophosphatase and protein-tyrosine phosphatase dephosphorylates PGP to form phosphatidylglycerol (PG). Last, cardiolipin synthase catalyzes the synthesis of cardiolipin by transferring a phosphatidyl group from a second CDP-diacylglycerol to PG. It requires a divalent metal cation cofactor. Newly synthesized cardiolipins undergo remodeling, a process carried out by the enzyme tafazzin. A mutated tafazzin gene disrupts this post-synthetic remodeling and causes Barth syndrome (BTHS), an X-linked human disease (PMID: 16973164). BTHS patients seem to lack acyl specificity and consequently, many potential cardiolipin species can exist (PMID: 16226238).

## Reactions and transport
1. NADH + Dihydroxyacetone phosphate + Hydrogen Ion => NAD + Glycerol 3-phosphate; enzyme: Glycerol-3-phosphate dehydrogenase [NAD(+)], cytoplasmic (GPD1)
2. Isododecanoyl-CoA + Glycerol 3-phosphate => Coenzyme A + LPA(i-12:0/0:0); enzyme: Glycerol-3-phosphate acyltransferase 1, mitochondrial (GPAM)
3. LPA(i-12:0/0:0) + Isotetracosanoyl-CoA => Coenzyme A + PA(i-12:0/i-24:0); enzyme: 1-acyl-sn-glycerol-3-phosphate acyltransferase epsilon (AGPAT5)
4. PA(i-12:0/i-24:0) + Cytidine triphosphate => CDP-DG(i-12:0/i-24:0) + Pyrophosphate; enzyme: Phosphatidate cytidylyltransferase 2 (CDS2); EC 2.7.7.41
5. CDP-DG(i-12:0/i-24:0) + Glycerol 3-phosphate => Cytidine monophosphate + PGP(i-12:0/i-24:0); enzyme: CDP-diacylglycerol--glycerol-3-phosphate 3-phosphatidyltransferase, mitochondrial (PGS1); EC 2.7.8.5
6. Water + PGP(i-12:0/i-24:0) => PG(i-12:0/i-24:0) + Phosphate; enzyme: Phosphatidylglycerophosphatase and protein-tyrosine phosphatase 1 (PTPMT1)
7. PG(i-12:0/i-24:0) + CDP-DG(i-20:0/i-21:0) => Cytidine monophosphate + CL(i-12:0/i-24:0/i-20:0/i-21:0); enzyme: Cardiolipin synthase (CRLS1)

## Linked pathways
Glycolysis via Dihydroxyacetone phosphate

## Proteins
Phosphatidate cytidylyltransferase 2 (CDS2, O95674); Cardiolipin synthase (CRLS1, Q9UJA2); CDP-diacylglycerol--glycerol-3-phosphate 3-phosphatidyltransferase, mitochondrial (PGS1, Q32NB8); Glycerol-3-phosphate acyltransferase 1, mitochondrial (GPAM, Q9HCL2); Glycerol-3-phosphate dehydrogenase [NAD(+)], cytoplasmic (GPD1, P21695); Phosphatidylglycerophosphatase and protein-tyrosine phosphatase 1 (PTPMT1, Q8WUK0); 1-acyl-sn-glycerol-3-phosphate acyltransferase epsilon (AGPAT5, Q9NUQ2)

## Metabolites
CDP-DG(i-12:0/i-24:0); CDP-DG(i-20:0/i-21:0); CL(i-12:0/i-24:0/i-20:0/i-21:0); Coenzyme A; Cytidine monophosphate; Cytidine triphosphate; Dihydroxyacetone phosphate; Glycerol 3-phosphate; Hydrogen Ion; Isododecanoyl-CoA; Isotetracosanoyl-CoA; LPA(i-12:0/0:0); NAD; NADH; PA(i-12:0/i-24:0); PG(i-12:0/i-24:0); PGP(i-12:0/i-24:0); Phosphate; Pyrophosphate; Water

## References
PMID 16678169, PMID 21173190, PMID 22409430, PMID 18238778, PMID 16460752, PMID 24549054, PMID 7772607, PMID 14702039, PMID 17974005